# Metabolic pathways - Bradyrhizobium betae (part 2 of 10)
KEGG pathway bbet01100
Organism: Bradyrhizobium betae (Prokaryotes > Bacteria > Alphaproteobacteria > Bradyrhizobium)
Projected from a reference pathway through KEGG orthologs, so not all of it need apply to this organism.

[Valine/isoleucine biosynthesis, pyruvate => valine / 2-oxobutanoate => isoleucine (module M00019, complete in this genome)]
1) Pyruvate <=> (S)-2-Acetolactate. (S)-2-Acetolactate + CO2 <=> 2 Pyruvate (R00226, EC 2.2.1.6). Catalysed by acetolactate synthase I/II/III large subunit: F8237_01485, F8237_05265, F8237_06410, F8237_08940, F8237_22655, F8237_24270; acetolactate synthase I/III small subunit: ilvN (F8237_24280).
2) (S)-2-Acetolactate <=> 3-Hydroxy-3-methyl-2-oxobutanoic acid (R05071, EC 1.1.1.86). Catalysed by ketol-acid reductoisomerase: ilvC (F8237_24290).
3) 3-Hydroxy-3-methyl-2-oxobutanoic acid => (R)-2,3-Dihydroxy-3-methylbutanoate. (R)-2,3-Dihydroxy-3-methylbutanoate + NADP+ <=> 3-Hydroxy-3-methyl-2-oxobutanoic acid + NADPH + H+ (R04440, EC 1.1.1.86). Catalysed by ketol-acid reductoisomerase: ilvC.
Alternative to steps 2-3: (S)-2-Acetolactate => (R)-2,3-Dihydroxy-3-methylbutanoate. (R)-2,3-Dihydroxy-3-methylbutanoate + NADP+ <=> (S)-2-Acetolactate + NADPH + H+ (R04439, EC 1.1.1.86). Catalysed by ketol-acid reductoisomerase: ilvC.
4) (R)-2,3-Dihydroxy-3-methylbutanoate <=> 3-Methyl-2-oxobutanoic acid. (R)-2,3-Dihydroxy-3-methylbutanoate <=> 3-Methyl-2-oxobutanoic acid + H2O (R04441, EC 4.2.1.9). Catalysed by dihydroxy-acid dehydratase: ilvD (F8237_18115), F8237_25990, ilvD (F8237_31830), ilvD (F8237_32640).
5) 3-Methyl-2-oxobutanoic acid <=> L-Valine. L-Valine + 2-Oxoglutarate <=> 3-Methyl-2-oxobutanoic acid + L-Glutamate (R01214, EC 2.6.1.42). Catalysed by branched-chain amino acid aminotransferase: F8237_10020, F8237_17175.
6) New starting compound: 2-Oxobutanoate <=> (S)-2-Aceto-2-hydroxybutanoate. Pyruvate + 2-Oxobutanoate <=> (S)-2-Aceto-2-hydroxybutanoate + CO2 (R08648, EC 2.2.1.6). Catalysed by acetolactate synthase I/II/III large subunit: F8237_01485, F8237_05265, F8237_06410, F8237_08940, F8237_22655, F8237_24270; acetolactate synthase I/III small subunit: ilvN.
7) (S)-2-Aceto-2-hydroxybutanoate <=> (R)-3-Hydroxy-3-methyl-2-oxopentanoate (R05069, EC 1.1.1.86). Catalysed by ketol-acid reductoisomerase: ilvC.
8) (R)-3-Hydroxy-3-methyl-2-oxopentanoate => (R)-2,3-Dihydroxy-3-methylpentanoate. (R)-2,3-Dihydroxy-3-methylpentanoate + NADP+ <=> (R)-3-Hydroxy-3-methyl-2-oxopentanoate + NADPH + H+ (R05068, EC 1.1.1.86). Catalysed by ketol-acid reductoisomerase: ilvC.
9) (R)-2,3-Dihydroxy-3-methylpentanoate <=> (S)-3-Methyl-2-oxopentanoic acid. (R)-2,3-Dihydroxy-3-methylpentanoate <=> (S)-3-Methyl-2-oxopentanoic acid + H2O (R05070, EC 4.2.1.9). Catalysed by dihydroxy-acid dehydratase: ilvD, F8237_25990.
10) (S)-3-Methyl-2-oxopentanoic acid <=> L-Isoleucine. L-Isoleucine + 2-Oxoglutarate <=> (S)-3-Methyl-2-oxopentanoic acid + L-Glutamate (R02199, EC 2.6.1.42). Catalysed by branched-chain amino acid aminotransferase: F8237_10020, F8237_17175.

[De novo purine biosynthesis, PRPP + glutamine => IMP (module M00048, complete in this genome)]
1) 5-Phospho-alpha-D-ribose 1-diphosphate + L-Glutamine <=> 5-Phosphoribosylamine. 5-Phosphoribosylamine + Diphosphate + L-Glutamate <=> L-Glutamine + 5-Phospho-alpha-D-ribose 1-diphosphate + H2O (R01072, EC 2.4.2.14). Catalysed by amidophosphoribosyltransferase: F8237_01350.
2) 5-Phosphoribosylamine <=> 5'-Phosphoribosylglycinamide. ATP + 5-Phosphoribosylamine + Glycine <=> ADP + Orthophosphate + 5'-Phosphoribosylglycinamide (R04144, EC 6.3.4.13). Catalysed by phosphoribosylamine---glycine ligase: purD (F8237_10215).
3) 5'-Phosphoribosylglycinamide <=> 5'-Phosphoribosyl-N-formylglycinamide. 10-Formyltetrahydrofolate + 5'-Phosphoribosylglycinamide <=> Tetrahydrofolate + 5'-Phosphoribosyl-N-formylglycinamide (R04325, EC 2.1.2.2). Catalysed by phosphoribosylglycinamide formyltransferase 1: F8237_01035.
4) 5'-Phosphoribosyl-N-formylglycinamide <=> 2-(Formamido)-N1-(5'-phosphoribosyl)acetamidine. ATP + 5'-Phosphoribosyl-N-formylglycinamide + L-Glutamine + H2O <=> ADP + Orthophosphate + 2-(Formamido)-N1-(5'-phosphoribosyl)acetamidine + L-Glutamate (R04463, EC 6.3.5.3). Catalysed by phosphoribosylformylglycinamidine synthase subunit PurS: purS (F8237_27640); phosphoribosylformylglycinamidine synthase subunit PurQ / glutaminase: purQ (F8237_27645); phosphoribosylformylglycinamidine synthase subunit PurL: purL (F8237_27665).
5) 2-(Formamido)-N1-(5'-phosphoribosyl)acetamidine <=> Aminoimidazole ribotide. ATP + 2-(Formamido)-N1-(5'-phosphoribosyl)acetamidine <=> ADP + Orthophosphate + Aminoimidazole ribotide (R04208, EC 6.3.3.1). Catalysed by phosphoribosylformylglycinamidine cyclo-ligase: F8237_01040.
6) Aminoimidazole ribotide <=> 5-Carboxyamino-1-(5-phospho-D-ribosyl)imidazole. ATP + Aminoimidazole ribotide + HCO3- <=> ADP + Orthophosphate + 5-Carboxyamino-1-(5-phospho-D-ribosyl)imidazole (R07404, EC 6.3.4.18). Catalysed by 5-(carboxyamino)imidazole ribonucleotide synthase: F8237_20900.
7) 5-Carboxyamino-1-(5-phospho-D-ribosyl)imidazole <=> 1-(5-Phospho-D-ribosyl)-5-amino-4-imidazolecarboxylate (R07405, EC 5.4.99.18). Catalysed by 5-(carboxyamino)imidazole ribonucleotide mutase: purE (F8237_20905).
8) 1-(5-Phospho-D-ribosyl)-5-amino-4-imidazolecarboxylate <=> 1-(5'-Phosphoribosyl)-5-amino-4-(N-succinocarboxamide)-imidazole. ATP + 1-(5-Phospho-D-ribosyl)-5-amino-4-imidazolecarboxylate + L-Aspartate <=> ADP + Orthophosphate + 1-(5'-Phosphoribosyl)-5-amino-4-(N-succinocarboxamide)-imidazole (R04591, EC 6.3.2.6). Catalysed by phosphoribosylaminoimidazole-succinocarboxamide synthase: F8237_14525, F8237_27635.
9) 1-(5'-Phosphoribosyl)-5-amino-4-(N-succinocarboxamide)-imidazole <=> 1-(5'-Phosphoribosyl)-5-amino-4-imidazolecarboxamide. 1-(5'-Phosphoribosyl)-5-amino-4-(N-succinocarboxamide)-imidazole <=> Fumarate + 1-(5'-Phosphoribosyl)-5-amino-4-imidazolecarboxamide (R04559, EC 4.3.2.2). Catalysed by adenylosuccinate lyase: F8237_27825.
10) 1-(5'-Phosphoribosyl)-5-amino-4-imidazolecarboxamide <=> 1-(5'-Phosphoribosyl)-5-formamido-4-imidazolecarboxamide. 10-Formyltetrahydrofolate + 1-(5'-Phosphoribosyl)-5-amino-4-imidazolecarboxamide <=> Tetrahydrofolate + 1-(5'-Phosphoribosyl)-5-formamido-4-imidazolecarboxamide (R04560, EC 2.1.2.3). Catalysed by phosphoribosylaminoimidazolecarboxamide formyltransferase / IMP cyclohydrolase: purH (F8237_15700).
11) 1-(5'-Phosphoribosyl)-5-formamido-4-imidazolecarboxamide <=> IMP. IMP + H2O <=> 1-(5'-Phosphoribosyl)-5-formamido-4-imidazolecarboxamide (R01127, EC 3.5.4.10). Catalysed by phosphoribosylaminoimidazolecarboxamide formyltransferase / IMP cyclohydrolase: purH.

[Cobalamin biosynthesis, aerobic, uroporphyrinogen III => precorrin 2 => cobyrinate a,c-diamide (module M00925, complete in this genome)]
1) Uroporphyrinogen III <=> Precorrin 2. 2 S-Adenosyl-L-methionine + Uroporphyrinogen III <=> 2 S-Adenosyl-L-homocysteine + Precorrin 2 (R03194, EC 2.1.1.107). Catalysed by uroporphyrin-III C-methyltransferase / precorrin-2 dehydrogenase / sirohydrochlorin ferrochelatase: cobA (F8237_20115); uroporphyrin-III C-methyltransferase: cobA (F8237_03785).
2) Precorrin 2 <=> Precorrin 3A. S-Adenosyl-L-methionine + Precorrin 2 <=> S-Adenosyl-L-homocysteine + Precorrin 3A + H+ (R03948, EC 2.1.1.130). Catalysed by precorrin-2/cobalt-factor-2 C20-methyltransferase: F8237_03820.
3) Precorrin 3A <=> Precorrin 3B. Precorrin 3A + Oxygen + NADH + H+ <=> Precorrin 3B + NAD+ + H2O (R05217, EC 1.14.13.83). Catalysed by precorrin-3B synthase: cobG (F8237_03830).
4) Precorrin 3B <=> Precorrin 4. S-Adenosyl-L-methionine + Precorrin 3B <=> S-Adenosyl-L-homocysteine + Precorrin 4 (R05180, EC 2.1.1.131). Catalysed by precorrin-3B C17-methyltransferase / cobalt-factor III methyltransferase: cobJ (F8237_03815).
5) Precorrin 4 <=> Precorrin 5. S-Adenosyl-L-methionine + Precorrin 4 <=> S-Adenosyl-L-homocysteine + Precorrin 5 (R05181, EC 2.1.1.133). Catalysed by precorrin-4/cobalt-precorrin-4 C11-methyltransferase: cobM (F8237_03795).
6) Precorrin 5 <=> Precorrin 6X. Precorrin 6X + Acetate + S-Adenosyl-L-homocysteine <=> Precorrin 5 + S-Adenosyl-L-methionine + H2O (R05219, EC 2.1.1.152). Catalysed by precorrin-6A synthase: cobF (F8237_03775).
7) Precorrin 6X <=> Precorrin 6Y. Precorrin 6Y + NADP+ <=> Precorrin 6X + NADPH + H+ (R05150, EC 1.3.1.54). Catalysed by precorrin-6A/cobalt-precorrin-6A reductase: F8237_03810.
8) Precorrin 6Y <=> Precorrin 8X. 2 S-Adenosyl-L-methionine + Precorrin 6Y <=> 2 S-Adenosyl-L-homocysteine + Precorrin 8X + CO2 (R05149, EC 2.1.1.132). Catalysed by precorrin-6B C5,15-methyltransferase / cobalt-precorrin-6B C5,C15-methyltransferase: cbiE (F8237_03805).
9) Precorrin 8X <=> Hydrogenobyrinate (R05177, EC 5.4.99.61). Catalysed by precorrin-8X/cobalt-precorrin-8 methylmutase: F8237_03825.
10) Hydrogenobyrinate <=> Hydrogenobyrinate a,c diamide. Hydrogenobyrinate + 2 L-Glutamine + 2 ATP + 2 H2O <=> Hydrogenobyrinate a,c diamide + 2 Orthophosphate + 2 L-Glutamate + 2 ADP (R05224, EC 6.3.5.9). Catalysed by cobyrinic acid a,c-diamide synthase: F8237_03790.
11) Hydrogenobyrinate a,c diamide <=> Cob(II)yrinate a,c diamide. Hydrogenobyrinate a,c diamide + Cobalt ion + ATP + H2O <=> Cob(II)yrinate a,c diamide + Orthophosphate + ADP + H+ (R05227, EC 6.6.1.2). Catalysed by cobaltochelatase CobN: cobN (F8237_03835); cobaltochelatase CobS: cobS (F8237_17385); cobaltochelatase CobT: cobT (F8237_17390).

[Histidine biosynthesis, PRPP => histidine (module M00026, complete in this genome)]
1) 5-Phospho-alpha-D-ribose 1-diphosphate <=> 1-(5-Phospho-D-ribosyl)-ATP. 1-(5-Phospho-D-ribosyl)-ATP + Diphosphate <=> ATP + 5-Phospho-alpha-D-ribose 1-diphosphate (R01071, EC 2.4.2.17). Catalysed by ATP phosphoribosyltransferase: F8237_10335; ATP phosphoribosyltransferase regulatory subunit: F8237_10330.
2) 1-(5-Phospho-D-ribosyl)-ATP <=> Phosphoribosyl-AMP. 1-(5-Phospho-D-ribosyl)-ATP + H2O <=> Phosphoribosyl-AMP + Diphosphate (R04035, EC 3.6.1.31). Catalysed by phosphoribosyl-ATP pyrophosphohydrolase: hisE (F8237_11755), F8237_15345.
3) Phosphoribosyl-AMP <=> 5-(5-Phospho-D-ribosylaminoformimino)-1-(5-phosphoribosyl)-imidazole-4-carboxamide. Phosphoribosyl-AMP + H2O <=> 5-(5-Phospho-D-ribosylaminoformimino)-1-(5-phosphoribosyl)-imidazole-4-carboxamide (R04037, EC 3.5.4.19). Catalysed by phosphoribosyl-AMP cyclohydrolase: hisI (F8237_28685).
4) 5-(5-Phospho-D-ribosylaminoformimino)-1-(5-phosphoribosyl)-imidazole-4-carboxamide <=> N-(5'-Phospho-D-1'-ribulosylformimino)-5-amino-1-(5''-phospho-D-ribosyl)-4-imidazolecarboxamide (R04640, EC 5.3.1.16). Catalysed by phosphoribosylformimino-5-aminoimidazole carboxamide ribotide isomerase: hisA (F8237_15355).
5) N-(5'-Phospho-D-1'-ribulosylformimino)-5-amino-1-(5''-phospho-D-ribosyl)-4-imidazolecarboxamide <=> D-erythro-1-(Imidazol-4-yl)glycerol 3-phosphate. N-(5'-Phospho-D-1'-ribulosylformimino)-5-amino-1-(5''-phospho-D-ribosyl)-4-imidazolecarboxamide + L-Glutamine <=> D-erythro-1-(Imidazol-4-yl)glycerol 3-phosphate + 1-(5'-Phosphoribosyl)-5-amino-4-imidazolecarboxamide + L-Glutamate (R04558, EC 4.3.2.10). Catalysed by imidazole glycerol-phosphate synthase subunit HisF: hisF (F8237_15350); imidazole glycerol-phosphate synthase subunit HisH: hisH (F8237_15360).
6) D-erythro-1-(Imidazol-4-yl)glycerol 3-phosphate <=> 3-(Imidazol-4-yl)-2-oxopropyl phosphate. D-erythro-1-(Imidazol-4-yl)glycerol 3-phosphate <=> 3-(Imidazol-4-yl)-2-oxopropyl phosphate + H2O (R03457, EC 4.2.1.19). Catalysed by imidazoleglycerol-phosphate dehydratase: hisB (F8237_15370).
7) 3-(Imidazol-4-yl)-2-oxopropyl phosphate <=> L-Histidinol phosphate. L-Histidinol phosphate + 2-Oxoglutarate <=> 3-(Imidazol-4-yl)-2-oxopropyl phosphate + L-Glutamate (R03243, EC 2.6.1.9). Catalysed by histidinol-phosphate aminotransferase: F8237_11335, F8237_25225.
8) L-Histidinol phosphate <=> L-Histidinol. L-Histidinol phosphate + H2O <=> L-Histidinol + Orthophosphate (R03013, EC 3.1.3.15). Catalysed by histidinol-phosphatase: hisN (F8237_10830).
9) L-Histidinol <=> L-Histidinal. L-Histidinol + NAD+ <=> L-Histidinal + NADH + H+ (R03012, EC 1.1.1.23). Catalysed by histidinol dehydrogenase: hisD (F8237_12015).
10) L-Histidinal <=> L-Histidine. L-Histidinal + H2O + NAD+ <=> L-Histidine + NADH + H+ (R01163, EC 1.1.1.23). Catalysed by histidinol dehydrogenase: hisD.

[Glycolysis (Embden-Meyerhof pathway), glucose => pyruvate (module M00001, complete in this genome)]
1) alpha-D-Glucose <=> alpha-D-Glucose 6-phosphate. ATP + alpha-D-Glucose <=> ADP + alpha-D-Glucose 6-phosphate (R01786, EC 2.7.1.2). Catalysed by glucokinase: glk (F8237_32590).
2) alpha-D-Glucose 6-phosphate <=> D-Fructose 6-phosphate. Reaction R13199 (F8237_22955), as in step 9 of module M00004.
3) D-Fructose 6-phosphate <=> D-Fructose 1,6-bisphosphate. ATP + D-Fructose 6-phosphate <=> ADP + D-Fructose 1,6-bisphosphate (R00756, EC 2.7.1.11). Catalysed by ATP-dependent phosphofructokinase / diphosphate-dependent phosphofructokinase: F8237_05790.
4) D-Fructose 1,6-bisphosphate <=> Glycerone phosphate + D-Glyceraldehyde 3-phosphate. Reaction R01068 (F8237_20365, F8237_06910, F8237_20375), as in step 5 of module M00165.
5) Glycerone phosphate <=> D-Glyceraldehyde 3-phosphate. Reaction R01015 (F8237_31615), as in step 4 of module M00165.
6) D-Glyceraldehyde 3-phosphate <=> 3-Phospho-D-glyceroyl phosphate. Reaction R01061 (gap), as in step 3 of module M00165.
7) 3-Phospho-D-glyceroyl phosphate <=> 3-Phospho-D-glycerate. Reaction R01512 (F8237_20380), as in step 2 of module M00165.
8) 3-Phospho-D-glycerate <=> 2-Phospho-D-glycerate. 2-Phospho-D-glycerate <=> 3-Phospho-D-glycerate (R01518, EC 5.4.2.11). Catalysed by 2,3-bisphosphoglycerate-dependent phosphoglycerate mutase: F8237_15195, F8237_35590.
9) 2-Phospho-D-glycerate <=> Phosphoenolpyruvate. 2-Phospho-D-glycerate <=> Phosphoenolpyruvate + H2O (R00658, EC 4.2.1.11). Catalysed by enolase 1/2/3: F8237_31710.
10) Phosphoenolpyruvate <=> Pyruvate. ATP + Pyruvate <=> ADP + Phosphoenolpyruvate (R00200, EC 2.7.1.40). Catalysed by pyruvate kinase: pyk (F8237_20805).

[Lysine biosynthesis, succinyl-DAP pathway, aspartate => lysine (module M00016, complete in this genome)]
1) L-Aspartate <=> 4-Phospho-L-aspartate. ATP + L-Aspartate <=> ADP + 4-Phospho-L-aspartate (R00480, EC 2.7.2.4). Catalysed by aspartate kinase: F8237_17240.
2) 4-Phospho-L-aspartate <=> L-Aspartate 4-semialdehyde. L-Aspartate 4-semialdehyde + Orthophosphate + NADP+ <=> 4-Phospho-L-aspartate + NADPH + H+ (R02291, EC 1.2.1.11). Catalysed by aspartate-semialdehyde dehydrogenase: F8237_16085, F8237_32150.
3) L-Aspartate 4-semialdehyde <=> (2S,4S)-4-Hydroxy-2,3,4,5-tetrahydrodipicolinate. L-Aspartate 4-semialdehyde + Pyruvate <=> (2S,4S)-4-Hydroxy-2,3,4,5-tetrahydrodipicolinate + H2O (R10147, EC 4.3.3.7). Catalysed by 4-hydroxy-tetrahydrodipicolinate synthase: F8237_09165, F8237_09565, F8237_12300, dapA (F8237_22820), F8237_29665, F8237_30500, F8237_30815.
4) (2S,4S)-4-Hydroxy-2,3,4,5-tetrahydrodipicolinate <=> 2,3,4,5-Tetrahydrodipicolinate. 2,3,4,5-Tetrahydrodipicolinate + NAD+ + H2O <=> (2S,4S)-4-Hydroxy-2,3,4,5-tetrahydrodipicolinate + NADH + H+ (R04198, EC 1.17.1.8). Catalysed by 4-hydroxy-tetrahydrodipicolinate reductase: F8237_15200. Alternatively: 2,3,4,5-Tetrahydrodipicolinate + NADP+ + H2O <=> (2S,4S)-4-Hydroxy-2,3,4,5-tetrahydrodipicolinate + NADPH + H+ (R04199, EC 1.17.1.8). Catalysed by 4-hydroxy-tetrahydrodipicolinate reductase: F8237_15200.
5) 2,3,4,5-Tetrahydrodipicolinate <=> N-Succinyl-2-L-amino-6-oxoheptanedioate. Succinyl-CoA + 2,3,4,5-Tetrahydrodipicolinate + H2O <=> CoA + N-Succinyl-2-L-amino-6-oxoheptanedioate (R04365, EC 2.3.1.117). Catalysed by 2,3,4,5-tetrahydropyridine-2,6-dicarboxylate N-succinyltransferase: dapD (F8237_12455).
6) N-Succinyl-2-L-amino-6-oxoheptanedioate <=> N-Succinyl-LL-2,6-diaminoheptanedioate. N-Succinyl-LL-2,6-diaminoheptanedioate + 2-Oxoglutarate <=> N-Succinyl-2-L-amino-6-oxoheptanedioate + L-Glutamate (R04475, EC 2.6.1.17). Catalysed by acetylornithine/N-succinyldiaminopimelate aminotransferase: F8237_12930, F8237_32435; N-succinyldiaminopimelate aminotransferase: F8237_03215.
7) N-Succinyl-LL-2,6-diaminoheptanedioate <=> LL-2,6-Diaminoheptanedioate. N-Succinyl-LL-2,6-diaminoheptanedioate + H2O <=> Succinate + LL-2,6-Diaminoheptanedioate (R02734, EC 3.5.1.18). Catalysed by succinyl-diaminopimelate desuccinylase: dapE (F8237_12470).
8) LL-2,6-Diaminoheptanedioate <=> meso-2,6-Diaminoheptanedioate (R02735, EC 5.1.1.7). Catalysed by diaminopimelate epimerase: F8237_16200.
9) meso-2,6-Diaminoheptanedioate <=> L-Lysine. meso-2,6-Diaminoheptanedioate <=> L-Lysine + CO2 (R00451, EC 4.1.1.20). Catalysed by diaminopimelate decarboxylase: lysA (F8237_11415).

[Cobalamin biosynthesis, cobyrinate a,c-diamide => cobalamin (module M00122, complete in this genome)]
1) Cob(II)yrinate a,c diamide <=> Adenosyl cobyrinate a,c diamide. 2 ATP + 2 Cob(II)yrinate a,c diamide + [Reduced NADPH---hemoprotein reductase] <=> 2 Triphosphate + 2 Adenosyl cobyrinate a,c diamide + [Oxidized NADPH---hemoprotein reductase] (R12184, EC 2.5.1.17). Catalysed by cob(I)alamin adenosyltransferase: F8237_11455; cob(I)alamin adenosyltransferase: cobO (F8237_03850).
2) Adenosyl cobyrinate a,c diamide <=> Adenosyl cobyrinate hexaamide. Adenosyl cobyrinate a,c diamide + 4 L-Glutamine + 4 ATP + 4 H2O <=> Adenosyl cobyrinate hexaamide + 4 L-Glutamate + 4 Orthophosphate + 4 ADP (R05225, EC 6.3.5.10). Catalysed by adenosylcobyric acid synthase: F8237_03855.
3) Adenosyl cobyrinate hexaamide <=> Adenosyl cobinamide. ATP + Adenosyl cobyrinate hexaamide + (R)-1-Aminopropan-2-ol <=> ADP + Orthophosphate + Adenosyl cobinamide (R07302, EC 6.3.1.10). Catalysed by cobalamin biosynthesis protein CobC: F8237_03860; adenosylcobinamide-phosphate synthase: cobD (F8237_03865).
4) Adenosyl cobinamide <=> Adenosyl cobinamide phosphate. Adenosyl cobinamide + ATP <=> Adenosyl cobinamide phosphate + ADP (R05221, EC 2.7.1.156). Catalysed by adenosylcobinamide kinase / adenosylcobinamide-phosphate guanylyltransferase: cobU (F8237_03870). Alternatively: Adenosyl cobinamide + GTP <=> Adenosyl cobinamide phosphate + GDP (R06558, EC 2.7.1.156). Catalysed by adenosylcobinamide kinase / adenosylcobinamide-phosphate guanylyltransferase: cobU.
Alternative to steps 3-4: Adenosyl cobyrinate hexaamide <=> Adenosyl cobinamide phosphate. Adenosyl cobyrinate hexaamide + D-1-Aminopropan-2-ol O-phosphate + ATP <=> Adenosyl cobinamide phosphate + ADP + Orthophosphate (R06529, EC 6.3.1.10). Catalysed by cobalamin biosynthesis protein CobC: F8237_03860; adenosylcobinamide-phosphate synthase: cobD.
5) Adenosyl cobinamide phosphate <=> Adenosine-GDP-cobinamide. Adenosyl cobinamide phosphate + GTP <=> Adenosine-GDP-cobinamide + Diphosphate (R05222, EC 2.7.7.62). Catalysed by adenosylcobinamide kinase / adenosylcobinamide-phosphate guanylyltransferase: cobU.
6) New starting compound: Dimethylbenzimidazole <=> N1-(5-Phospho-alpha-D-ribosyl)-5,6-dimethylbenzimidazole. Nicotinate D-ribonucleotide + Dimethylbenzimidazole <=> Nicotinate + N1-(5-Phospho-alpha-D-ribosyl)-5,6-dimethylbenzimidazole + H+ (R04148, EC 2.4.2.21). Catalysed by nicotinate-nucleotide--dimethylbenzimidazole phosphoribosyltransferase: cobT (F8237_03770).
7) N1-(5-Phospho-alpha-D-ribosyl)-5,6-dimethylbenzimidazole <=> alpha-Ribazole. N1-(5-Phospho-alpha-D-ribosyl)-5,6-dimethylbenzimidazole + H2O <=> alpha-Ribazole + Orthophosphate (R04594, EC 3.1.3.73). Catalysed by alpha-ribazole phosphatase: F8237_03765, F8237_29245.
8) Adenosine-GDP-cobinamide + alpha-Ribazole <=> Cobamide coenzyme. Cobamide coenzyme + GMP <=> Adenosine-GDP-cobinamide + alpha-Ribazole (R05223, EC 2.7.8.26). Catalysed by adenosylcobinamide-GDP ribazoletransferase: cobS (F8237_03875).

[NAD biosynthesis, aspartate => quinolinate => NAD (module M00115, complete in this genome)]
1) L-Aspartate <=> Iminoaspartate. L-Aspartate + Oxygen <=> Iminoaspartate + Hydrogen peroxide (R00481, EC 1.4.3.16). Catalysed by L-aspartate oxidase: F8237_07165. Alternatively: L-Aspartate + NAD+ <=> Iminoaspartate + NADH + H+ (R07410, EC 1.4.1.21). Catalysed by aspartate dehydrogenase: F8237_23935. Alternatively: L-Aspartate + NADP+ <=> Iminoaspartate + NADPH + H+ (R07407, EC 1.4.1.21). Catalysed by aspartate dehydrogenase: F8237_23935.
2) Iminoaspartate <=> Quinolinate. Quinolinate + 2 H2O + Orthophosphate <=> Iminoaspartate + Glycerone phosphate (R04292, EC 2.5.1.72). Catalysed by quinolinate synthase: nadA (F8237_07160).
3) Quinolinate <=> Nicotinate D-ribonucleotide. Nicotinate D-ribonucleotide + Diphosphate + CO2 <=> Quinolinate + 5-Phospho-alpha-D-ribose 1-diphosphate (R03348, EC 2.4.2.19). Catalysed by nicotinate-nucleotide pyrophosphorylase (carboxylating): nadC (F8237_07170).
4) Nicotinate D-ribonucleotide <=> Deamino-NAD+. ATP + Nicotinate D-ribonucleotide <=> Diphosphate + Deamino-NAD+ (R03005, EC 2.7.7.18). Catalysed by nicotinate-nucleotide adenylyltransferase: F8237_16440.
5) Deamino-NAD+ <=> NAD+. ATP + Deamino-NAD+ + Ammonia <=> AMP + Diphosphate + NAD+ (R00189, EC 6.3.1.5). Catalysed by NAD+ synthase: F8237_03335. Alternatively: ATP + Deamino-NAD+ + L-Glutamine + H2O <=> AMP + Diphosphate + NAD+ + L-Glutamate (R00257, EC 6.3.5.1). Catalysed by NAD+ synthase (glutamine-hydrolysing): F8237_32605.

[Benzoate degradation, benzoate => catechol / methylbenzoate => methylcatechol (module M00551, complete in this genome)]
1) Benzoate <=> (1R,6S)-1,6-Dihydroxycyclohexa-2,4-diene-1-carboxylate. Benzoate + NADH + H+ + Oxygen <=> (1R,6S)-1,6-Dihydroxycyclohexa-2,4-diene-1-carboxylate + NAD+ (R05621, EC 1.14.12.10). Catalysed by benzoate/toluate 1,2-dioxygenase subunit alpha: F8237_17735; benzoate/toluate 1,2-dioxygenase subunit beta: benB (F8237_17740); benzoate/toluate 1,2-dioxygenase reductase component: F8237_17745.
2) (1R,6S)-1,6-Dihydroxycyclohexa-2,4-diene-1-carboxylate <=> Catechol. (1R,6S)-1,6-Dihydroxycyclohexa-2,4-diene-1-carboxylate + NAD+ <=> Catechol + NADH + CO2 + H+ (R00813, EC 1.3.1.25). Catalysed by dihydroxycyclohexadiene carboxylate dehydrogenase: F8237_17750.
3) New starting compound: Toluate <=> cis-1,2-Dihydroxy-4-methylcyclohexa-3,5-diene-1-carboxylate. Toluate + Oxygen + NADH + H+ <=> cis-1,2-Dihydroxy-4-methylcyclohexa-3,5-diene-1-carboxylate + NAD+ (R05290, EC 1.14.12.-). Catalysed by benzoate/toluate 1,2-dioxygenase subunit alpha: F8237_17735; benzoate/toluate 1,2-dioxygenase subunit beta: benB; benzoate/toluate 1,2-dioxygenase reductase component: F8237_17745.
4) cis-1,2-Dihydroxy-4-methylcyclohexa-3,5-diene-1-carboxylate <=> 4-Methylcatechol. cis-1,2-Dihydroxy-4-methylcyclohexa-3,5-diene-1-carboxylate + NAD+ <=> 4-Methylcatechol + CO2 + NADH + H+ (R05292, EC 1.3.1.67). Catalysed by dihydroxycyclohexadiene carboxylate dehydrogenase: F8237_17750.
5) New starting compound: o-Toluate <=> 1,2-Dihydroxy-6-methylcyclohexa-3,5-dienecarboxylate. o-Toluate + Oxygen + NADH + H+ <=> 1,2-Dihydroxy-6-methylcyclohexa-3,5-dienecarboxylate + NAD+ (R05428, EC 1.14.12.-). Catalysed by benzoate/toluate 1,2-dioxygenase subunit alpha: F8237_17735; benzoate/toluate 1,2-dioxygenase subunit beta: benB; benzoate/toluate 1,2-dioxygenase reductase component: F8237_17745.
6) 1,2-Dihydroxy-6-methylcyclohexa-3,5-dienecarboxylate <=> 2,3-Dihydroxytoluene. 1,2-Dihydroxy-6-methylcyclohexa-3,5-dienecarboxylate + NAD+ <=> 2,3-Dihydroxytoluene + NADH + CO2 + H+ (R05314, EC 1.3.1.68). Catalysed by dihydroxycyclohexadiene carboxylate dehydrogenase: F8237_17750.
7) New starting compound: m-Methylbenzoate <=> 1,6-Dihydroxy-5-methylcyclohexa-2,4-dienecarboxylate. m-Methylbenzoate + NADH + Oxygen + H+ <=> 1,6-Dihydroxy-5-methylcyclohexa-2,4-dienecarboxylate + NAD+ (R05665, EC 1.14.12.-). Catalysed by benzoate/toluate 1,2-dioxygenase subunit alpha: F8237_17735; benzoate/toluate 1,2-dioxygenase subunit beta: benB; benzoate/toluate 1,2-dioxygenase reductase component: F8237_17745.
8) 1,6-Dihydroxy-5-methylcyclohexa-2,4-dienecarboxylate <=> 2,3-Dihydroxytoluene. 1,6-Dihydroxy-5-methylcyclohexa-2,4-dienecarboxylate + NAD+ <=> 2,3-Dihydroxytoluene + CO2 + NADH + H+ (R05309, EC 1.3.1.-). Catalysed by dihydroxycyclohexadiene carboxylate dehydrogenase: F8237_17750.

[PreQ1 biosynthesis, GTP => 7-Aminomethyl-7-deazaguanine (module M00988, complete in this genome)]
1) GTP <=> Formamidopyrimidine nucleoside triphosphate. Reaction R00428 (folE), as in step 1 of module M00126.
2) Formamidopyrimidine nucleoside triphosphate <=> 2,5-Diaminopyrimidine nucleoside triphosphate. Reaction R05046 (folE), as in step 2 of module M00126.
3) 2,5-Diaminopyrimidine nucleoside triphosphate <=> 2,5-Diamino-6-(5'-triphosphoryl-3',4'-trihydroxy-2'-oxopentyl)-amino-4-oxopyrimidine. Reaction R05048 (folE), as in step 3 of module M00126.
4) 2,5-Diamino-6-(5'-triphosphoryl-3',4'-trihydroxy-2'-oxopentyl)-amino-4-oxopyrimidine <=> 7,8-Dihydroneopterin 3'-triphosphate. Reaction R04639 (folE), as in step 4 of module M00126.
5) 7,8-Dihydroneopterin 3'-triphosphate <=> 6-Carboxy-5,6,7,8-tetrahydropterin. 7,8-Dihydroneopterin 3'-triphosphate + H2O <=> 6-Carboxy-5,6,7,8-tetrahydropterin + Acetaldehyde + Triphosphate (R09959, EC 4.1.2.50). Catalysed by 6-pyruvoyltetrahydropterin/6-carboxytetrahydropterin synthase: F8237_07475.
6) 6-Carboxy-5,6,7,8-tetrahydropterin <=> 7-Carboxy-7-carbaguanine. 6-Carboxy-5,6,7,8-tetrahydropterin <=> 7-Carboxy-7-carbaguanine + Ammonia (R10002, EC 4.3.99.3). Catalysed by 7-carboxy-7-deazaguanine synthase: queE (F8237_07470).
7) 7-Carboxy-7-carbaguanine <=> 7-Cyano-7-carbaguanine. 2 ATP + Ammonia + 7-Carboxy-7-carbaguanine <=> 2 AMP + 2 Diphosphate + 7-Cyano-7-carbaguanine (R09978, EC 6.3.4.20). Catalysed by 7-cyano-7-deazaguanine synthase: queC (F8237_33505).
8) 7-Cyano-7-carbaguanine <=> 7-Aminomethyl-7-carbaguanine. 7-Aminomethyl-7-carbaguanine + 2 NADP+ <=> 7-Cyano-7-carbaguanine + 2 NADPH + 2 H+ (R07605, EC 1.7.1.13). Catalysed by 7-cyano-7-deazaguanine reductase: queF (F8237_31705).

[Shikimate pathway, phosphoenolpyruvate + erythrose-4P => chorismate (module M00022, complete in this genome)]
1) Phosphoenolpyruvate + D-Erythrose 4-phosphate <=> 2-Dehydro-3-deoxy-D-arabino-heptonate 7-phosphate. Phosphoenolpyruvate + D-Erythrose 4-phosphate + H2O <=> 2-Dehydro-3-deoxy-D-arabino-heptonate 7-phosphate + Orthophosphate (R01826, EC 2.5.1.54). Catalysed by 3-deoxy-7-phosphoheptulonate synthase: F8237_03345, F8237_34080.
2) 2-Dehydro-3-deoxy-D-arabino-heptonate 7-phosphate <=> 3-Dehydroquinate. 2-Dehydro-3-deoxy-D-arabino-heptonate 7-phosphate <=> 3-Dehydroquinate + Orthophosphate (R03083, EC 4.2.3.4). Catalysed by 3-dehydroquinate synthase: F8237_17350.
3) 3-Dehydroquinate <=> 3-Dehydroshikimate. 3-Dehydroquinate <=> 3-Dehydroshikimate + H2O (R03084, EC 4.2.1.10). Catalysed by 3-dehydroquinate dehydratase II: aroQ (F8237_00300), F8237_33365.
4) 3-Dehydroshikimate <=> Shikimate. Shikimate + NADP+ <=> 3-Dehydroshikimate + NADPH + H+ (R02413, EC 1.1.1.25). Catalysed by shikimate dehydrogenase: F8237_09705.
5) Shikimate <=> Shikimate 3-phosphate. ATP + Shikimate <=> ADP + Shikimate 3-phosphate (R02412, EC 2.7.1.71). Catalysed by shikimate kinase: F8237_17345.
6) Shikimate 3-phosphate <=> 5-O-(1-Carboxyvinyl)-3-phosphoshikimate. Phosphoenolpyruvate + Shikimate 3-phosphate <=> Orthophosphate + 5-O-(1-Carboxyvinyl)-3-phosphoshikimate (R03460, EC 2.5.1.19). Catalysed by 3-phosphoshikimate 1-carboxyvinyltransferase: aroA (F8237_14910).
7) 5-O-(1-Carboxyvinyl)-3-phosphoshikimate <=> Chorismate. 5-O-(1-Carboxyvinyl)-3-phosphoshikimate <=> Chorismate + Orthophosphate (R01714, EC 4.2.3.5). Catalysed by chorismate synthase: aroC (F8237_06645).

[Citrate cycle, second carbon oxidation, 2-oxoglutarate => oxaloacetate (module M00011, complete in this genome)]
1) 2-Oxoglutarate + Enzyme N6-(lipoyl)lysine => [Dihydrolipoyllysine-residue succinyltransferase] S-succinyldihydrolipoyllysine. 2-Oxoglutarate + Thiamin diphosphate <=> 3-Carboxy-1-hydroxypropyl-ThPP + CO2 (R00621, EC 1.2.4.2). Catalysed by 2-oxoglutarate dehydrogenase E1 component: F8237_16330. Then: 3-Carboxy-1-hydroxypropyl-ThPP + Enzyme N6-(lipoyl)lysine <=> [Dihydrolipoyllysine-residue succinyltransferase] S-succinyldihydrolipoyllysine + Thiamin diphosphate (R03316, EC 1.2.4.2). Catalysed by 2-oxoglutarate dehydrogenase E1 component: F8237_16330. Alternatively: 2-Oxoglutarate + Enzyme N6-(lipoyl)lysine <=> [Dihydrolipoyllysine-residue succinyltransferase] S-succinyldihydrolipoyllysine + CO2 (R01700, EC 1.2.4.2). Catalysed by 2-oxoglutarate dehydrogenase E1 component: F8237_16330.
2) [Dihydrolipoyllysine-residue succinyltransferase] S-succinyldihydrolipoyllysine => Succinyl-CoA + Enzyme N6-(dihydrolipoyl)lysine. Succinyl-CoA + Enzyme N6-(dihydrolipoyl)lysine <=> CoA + [Dihydrolipoyllysine-residue succinyltransferase] S-succinyldihydrolipoyllysine (R02570, EC 2.3.1.61). Catalysed by 2-oxoglutarate dehydrogenase E2 component (dihydrolipoamide succinyltransferase): odhB (F8237_16335).
3) Enzyme N6-(dihydrolipoyl)lysine <=> Enzyme N6-(lipoyl)lysine. Enzyme N6-(dihydrolipoyl)lysine + NAD+ <=> Enzyme N6-(lipoyl)lysine + NADH + H+ (R07618, EC 1.8.1.4). Catalysed by dihydrolipoyl dehydrogenase: F8237_16345, lpdA (F8237_31760).
Alternative to steps 1-2: 2-Oxoglutarate <=> Succinyl-CoA. 2 Reduced ferredoxin + Succinyl-CoA + CO2 + 2 H+ <=> 2 Oxidized ferredoxin + 2-Oxoglutarate + CoA (R01197, EC 1.2.7.11, 1.2.7.3). Catalysed by 2-oxoglutarate/2-oxoacid ferredoxin oxidoreductase subunit alpha: F8237_23015; 2-oxoglutarate/2-oxoacid ferredoxin oxidoreductase subunit beta: F8237_23010.
4) Succinyl-CoA <=> Succinate. ATP + Succinate + CoA <=> ADP + Orthophosphate + Succinyl-CoA (R00405, EC 6.2.1.5). Catalysed by succinyl-CoA synthetase alpha subunit: sucD (F8237_16325); succinyl-CoA synthetase beta subunit: sucC (F8237_16315). Alternatively: Succinyl-CoA + Acetate <=> Acetyl-CoA + Succinate (R10343, EC 2.8.3.18). Catalysed by succinyl-CoA:acetate CoA-transferase: F8237_16755.
